One subsystem of iTri101 (Robaina/cgem_galapagos), a genome-scale metabolic model of an organism or community that the file does not name: 21 reactions and 31 genes.

- 2-Phospho-D-glycerate <-> 3-Phosphoglycerate in the cytosol. 2-Phospho-D-glycerate 2,3-phosphomutase (EC 5.4.2.1, 5.4.2.4), encoded by Tery_2127 or Tery_2181 or Tery_1011.
- ATP + 3-Phosphoglycerate <-> ADP + 1_3-Bisphospho-D-glycerate in the cytosol. ATP:3-phospho-D-glycerate 1-phosphotransferase (EC 2.7.2.3), encoded by Tery_3376.
- NADH + H+ + 1_3-Bisphospho-D-glycerate <-> NAD+ + Inorganic Phosphate + Glyceraldehyde3-phosphate in the cytosol. D-Glyceraldehyde-3-phosphate:NAD+ oxidoreductase(phosphorylating) (EC 1.2.1.12, 1.2.1.13, 1.2.1.59), encoded by Tery_2881 or Tery_3274.
- D-fructose-1_6-bisphosphate <-> Dihydroxyacetone_phosphate + Glyceraldehyde3-phosphate in the cytosol. D-Fructose-1,6-bisphosphate D-glyceraldehyde-3-phosphate-lyase (EC 4.1.2.13), encoded by Tery_1687 or Tery_4099.
- Glyceraldehyde3-phosphate <-> Dihydroxyacetone_phosphate in the cytosol. D-Glyceraldehyde-3-phosphate ketol-isomerase (EC 5.3.1.1), encoded by Tery_1380.
- NADPH + H+ + 1_3-Bisphospho-D-glycerate -> NADP+ + Inorganic Phosphate + Glyceraldehyde3-phosphate in the cytosol. D-Glyceraldehyde-3-phosphate:NADP+ oxidoreductase(phosphorylating) (EC 1.2.1.13, 1.2.1.59), encoded by Tery_4030.
- 2-Phospho-D-glycerate <-> H2O + Phosphoenolpyruvate in the cytosol. 2-Phospho-D-glycerate hydro-lyase (EC 4.2.1.11), encoded by Tery_2793.
- ADP + H+ + Phosphoenolpyruvate -> ATP + Pyruvate in the cytosol. ATP:pyruvate O2-phosphotransferase (EC 2.7.1.40), encoded by Tery_2926.
- NAD+ + Ethanol -> NADH + H+ + Acetaldehyde in the cytosol. Ethanol:NAD+ oxidoreductase (EC 1.1.1.1, 1.1.1.71), encoded by Tery_2910 and Tery_2449 and Tery_1832 and Tery_0562 and Tery_0561.
- NAD+ + H2O + Acetaldehyde -> NADH + 2 H+ + Acetate in the cytosol. Acetaldehyde:NAD+ oxidoreductase (EC 1.2.1.3, 1.2.1.5), encoded by Tery_2652 and Tery_2599.
- Coenzyme_A + ATP + Acetate -> AcCoA + AMP + Inorganic Diphosphate in the cytosol. Acetate:CoA ligase (AMP-forming) (EC 6.2.1.1), encoded by Tery_2371.
- NADP+ + H2O + Acetaldehyde -> NADPH + 2 H+ + Acetate in the cytosol. Acetaldehyde:NADP+ oxidoreductase (EC 1.2.1.3), encoded by Tery_2599 and Tery_2652.
- NADP+ + Ethanol -> NADPH + H+ + Acetaldehyde in the cytosol. Ethanol:NADP+ oxidoreductase (EC 1.1.1.1, 1.1.1.71), encoded by Tery_2910 and Tery_2449 and Tery_1832 and Tery_0562 and Tery_0561.
- D-Glucosamine_phosphate <-> D-Glucosamine1-phosphate in the cytosol. D-Glucosamine 1-phosphate 1,6-phosphomutase (EC 5.4.2.10, 5.4.2.2), encoded by Tery_1095 and (Tery_1084 or Tery_0970) and Tery_1084.
- ATP + gamma-Glutamylcysteine + Glycine -> ADP + Inorganic Phosphate + glutathione_reduced in the cytosol. gamma-L-Glutamyl-L-cysteine:glycine ligase (ADP-forming) (EC 6.3.2.3), encoded by Tery_4206.
- ATP + D-Glucose -> ADP + H+ + alpha-D-glucose-6-phosphate in the cytosol. hexokinase D-glucose ATP (EC 2.7.1.2), encoded by Tery_0774 and Tery_2875.
- alpha-D-glucose-6-phosphate <-> D-fructose-6-phosphate in the cytosol. D-Glucose-6-phosphate ketol-isomerase (EC 5.3.1.9), encoded by Tery_4024.
- ATP + D-fructose-6-phosphate -> ADP + H+ + D-fructose-1_6-bisphosphate in the cytosol. Phosphofructokinase (EC 2.7.1.11), encoded by Tery_3440.
- H2O + D-fructose-1_6-bisphosphate -> Inorganic Phosphate + D-fructose-6-phosphate in the cytosol. D-Fructose-1,6-bisphosphate 1-phosphohydrolase (EC 3.1.3.11), encoded by Tery_0682 or Tery_0948.
- Glucose-1-phosphate <-> alpha-D-glucose-6-phosphate in the cytosol. alpha-D-Glucose 1-phosphate 1,6-phosphomutase (EC 5.4.2.2, 5.4.2.5), encoded by Tery_0970 or Tery_1084.
- D-Arabinose5-phosphate <-> D-Ribulose5-phosphate in the cytosol. D-Arabinose-5-phosphate ketol-isomerase (EC 5.3.1.13), encoded by Tery_3105.

Genes: Tery_2127, Tery_2181, Tery_1011, Tery_2371, Tery_2652, Tery_2599, Tery_2793, Tery_2910, Tery_2449, Tery_1832, Tery_0562, Tery_0561, Tery_1687, Tery_4099, Tery_2881, Tery_3274, Tery_4030, Tery_1095, Tery_1084, Tery_0970, Tery_0682, Tery_0948, Tery_4206, Tery_0774, Tery_2875, Tery_3105, Tery_3440, Tery_4024, Tery_3376, Tery_2926, Tery_1380

Subsystem: Glycolysis/Gluconeogenesis